1305734.0 (lanl/friendlyNets): Glutathione metabolism
Organism: Polaromonas sp. EUR3 1.2.1
7 reactions and 14 genes.
The model file names no subsystems; reactions are grouped by the subsystem or pathway that their identifiers have in BiGG, VMH, KEGG or MetaCyc, so a group may be only a fragment of its pathway.

1. 5-oxo-L-proline amidohydrolase (ATP-hydrolysing), EC 3.5.2.9
   5-Oxoproline + 2 H2O + ATP => ADP + Phosphate + L-Glutamate + H+  (cytosol)
   Genes: MCZ8256331.1 or MCZ8257121.1 or MCZ8257625.1 or MCZ8256331.1 or MCZ8257121.1 or MCZ8257625.1

2. L-Glutamate:L-cysteine gamma-ligase (ADP-forming), EC 6.3.2.2
   L-Glutamate + L-Cysteine + ATP => ADP + Phosphate + H+ + gamma-Glutamylcysteine  (cytosol)
   Genes: MCZ8256327.1

3. gamma-L-Glutamyl-L-cysteine:glycine ligase (ADP-forming), EC 6.3.2.3
   ATP + Glycine + gamma-Glutamylcysteine => ADP + Phosphate + GSH + H+  (cytosol)
   Genes: MCZ8256853.1

4. Glutathione:hydrogen-peroxide oxidoreductase, EC 1.11.1.9
   H2O2 + 2 GSH => Oxidized glutathione + 2 H2O  (cytosol)
   Genes: MCZ8256167.1

5. glutathione:NADP+ oxidoreductase, EC 1.6.4.2, 1.8.1.7
   NADP + 2 GSH <=> NADPH + H+ + Oxidized glutathione  (cytosol)
   Genes: MCZ8255356.1

6. glutathione gamma-glutamylaminopeptidase, EC 2.3.2.2, 3.4.19.13
   H2O + GSH <=> L-Glutamate + Cys-Gly  (cytosol)
   Genes: MCZ8254887.1 or MCZ8255621.1 or MCZ8256441.1

7. L-cysteinylglycine dipeptidase, EC 3.4.11.1, 3.4.11.2, 3.4.11.23
   H2O + Cys-Gly <=> Glycine + L-Cysteine  (cytosol)
   Genes: MCZ8255993.1 or MCZ8257003.1 or MCZ8256514.1 or MCZ8254066.1